O-glycan metabolism in Homo sapiens
Subsystem of ecModel_batch (SysBioChalmers/EnzymeConstrained_humanModels), a genome-scale metabolic model of Homo sapiens. It holds 40 reactions and 23 genes.

reaction | equation | compartment | EC | gene rule | PMID
arm_HMR_7436: (arm) | L-serine + UDP-N-acetyl-D-galactosamine => pmet_HMR_7436 | Golgi apparatus | - | GALNT7 or GALNT18 or GALNT3 or GALNT12 or GALNT5 or GALNT6 or GALNT1 or GALNT2 or GALNT13 or GALNT14 or GALNT10 or GALNT11 or GALNT4 or POC1B-GALNT4 | -
HMR_7436No1: (No1) | pmet_HMR_7436 [Golgi apparatus] + 8.0051e-05 prot_Q86SF2 [extracellular] => H+ [Golgi apparatus] + Tn-antigen [Golgi apparatus] + UDP [Golgi apparatus] | several | - | GALNT7 | -
HMR_7174No1: (No1) | Tn-antigen [Golgi apparatus] + UDP-N-acetylglucosamine [Golgi apparatus] + 3.9739 prot_Q6ZMB0 [extracellular] => core 3 [Golgi apparatus] + H+ [Golgi apparatus] + UDP [Golgi apparatus] | several | - | B3GNT6 | -
HMR_7175No1: (No1) | core 3 [Golgi apparatus] + UDP-N-acetylglucosamine [Golgi apparatus] + 0.42889 prot_O95395 [extracellular] => core 4 [Golgi apparatus] + H+ [Golgi apparatus] + UDP [Golgi apparatus] | several | - | GCNT3 | -
HMR_7180No1: (No1) | Tn-antigen [Golgi apparatus] + UDP-N-acetylglucosamine [Golgi apparatus] + 0.42889 prot_Q02742 [extracellular] => G00031 [Golgi apparatus] + UDP [Golgi apparatus] | several | - | GCNT1 | -
HMR_7181No1: (No1) | G00031 [Golgi apparatus] + UDP-galactose [Golgi apparatus] + 5.4616e-08 prot_O43286 [extracellular] => G00032 [Golgi apparatus] + UDP [Golgi apparatus] | several | - | B4GALT5 | -
arm_HMR_7438: (arm) | Tn-antigen + UDP-galactose => pmet_HMR_7438 | Golgi apparatus | - | C1GALT1 or C1GALT1C1 | -
HMR_7438No1: (No1) | pmet_HMR_7438 [Golgi apparatus] + 119.048 prot_Q9NS00 [extracellular] => H+ [Golgi apparatus] + T-antigen [Golgi apparatus] + UDP [Golgi apparatus] | several | - | C1GALT1 | -
arm_HMR_7171: (arm) | CMP-N-acetylneuraminate + T-antigen => pmet_HMR_7171 | Golgi apparatus | - | ST3GAL1 or ST3GAL4 or ST3GAL2 | -
HMR_7171No1: (No1) | pmet_HMR_7171 [Golgi apparatus] + 8.6806e-06 prot_Q11201 [extracellular] => CMP [Golgi apparatus] + H+ [Golgi apparatus] + sialyl-T antigen [Golgi apparatus] | several | - | ST3GAL1 | -
HMR_7171No2: (No2) | pmet_HMR_7171 [Golgi apparatus] + 0.00047081 prot_Q11206 [extracellular] => CMP [Golgi apparatus] + H+ [Golgi apparatus] + sialyl-T antigen [Golgi apparatus] | several | - | ST3GAL4 | -
HMR_7171No3: (No3) | pmet_HMR_7171 [Golgi apparatus] + 8.6806e-06 prot_Q16842 [extracellular] => CMP [Golgi apparatus] + H+ [Golgi apparatus] + sialyl-T antigen [Golgi apparatus] | several | - | ST3GAL2 | -
HMR_7440No1: (No1) | T-antigen [Golgi apparatus] + UDP-N-acetylglucosamine [Golgi apparatus] + 0.42889 prot_Q02742 [extracellular] => core 2 [Golgi apparatus] + H+ [Golgi apparatus] + UDP [Golgi apparatus] | several | - | GCNT1 | -
HMR_7438No2: (No2) | pmet_HMR_7438 [Golgi apparatus] + 119.048 prot_Q96EU7 [extracellular] => H+ [Golgi apparatus] + T-antigen [Golgi apparatus] + UDP [Golgi apparatus] | several | - | C1GALT1C1 | -
HMR_8257No1: (No1) | Tn-antigen [Golgi apparatus] + UDP-N-acetylglucosamine [Golgi apparatus] + 0.42889 prot_Q02742 [extracellular] => core 6 [Golgi apparatus] + H+ [Golgi apparatus] + UDP [Golgi apparatus] | several | - | GCNT1 | -
HMR_7436No2: (No2) | pmet_HMR_7436 [Golgi apparatus] + 8.0051e-05 prot_Q6P9A2 [extracellular] => H+ [Golgi apparatus] + Tn-antigen [Golgi apparatus] + UDP [Golgi apparatus] | several | - | GALNT18 | -
HMR_7436No3: (No3) | pmet_HMR_7436 [Golgi apparatus] + 8.0051e-05 prot_Q14435 [extracellular] => H+ [Golgi apparatus] + Tn-antigen [Golgi apparatus] + UDP [Golgi apparatus] | several | - | GALNT3 | -
HMR_7436No4: (No4) | pmet_HMR_7436 [Golgi apparatus] + 8.0051e-05 prot_Q8IXK2 [extracellular] => H+ [Golgi apparatus] + Tn-antigen [Golgi apparatus] + UDP [Golgi apparatus] | several | - | GALNT12 | -
HMR_7436No5: (No5) | pmet_HMR_7436 [Golgi apparatus] + 8.0051e-05 prot_Q7Z7M9 [extracellular] => H+ [Golgi apparatus] + Tn-antigen [Golgi apparatus] + UDP [Golgi apparatus] | several | - | GALNT5 | -
HMR_7436No6: (No6) | pmet_HMR_7436 [Golgi apparatus] + 8.0051e-05 prot_Q8NCL4 [extracellular] => H+ [Golgi apparatus] + Tn-antigen [Golgi apparatus] + UDP [Golgi apparatus] | several | - | GALNT6 | -
HMR_7436No7: (No7) | pmet_HMR_7436 [Golgi apparatus] + 8.0051e-05 prot_Q10472 [extracellular] => H+ [Golgi apparatus] + Tn-antigen [Golgi apparatus] + UDP [Golgi apparatus] | several | - | GALNT1 | -
HMR_7436No8: (No8) | pmet_HMR_7436 [Golgi apparatus] + 8.0051e-05 prot_Q10471 [extracellular] => H+ [Golgi apparatus] + Tn-antigen [Golgi apparatus] + UDP [Golgi apparatus] | several | - | GALNT2 | -
HMR_7436No9: (No9) | pmet_HMR_7436 [Golgi apparatus] + 8.0051e-05 prot_Q8IUC8 [extracellular] => H+ [Golgi apparatus] + Tn-antigen [Golgi apparatus] + UDP [Golgi apparatus] | several | - | GALNT13 | -
HMR_7436No10: (No10) | pmet_HMR_7436 [Golgi apparatus] + 8.0051e-05 prot_Q96FL9 [extracellular] => H+ [Golgi apparatus] + Tn-antigen [Golgi apparatus] + UDP [Golgi apparatus] | several | - | GALNT14 | -
HMR_7436No11: (No11) | pmet_HMR_7436 [Golgi apparatus] + 8.0051e-05 prot_Q86SR1 [extracellular] => H+ [Golgi apparatus] + Tn-antigen [Golgi apparatus] + UDP [Golgi apparatus] | several | - | GALNT10 | -
HMR_7436No12: (No12) | pmet_HMR_7436 [Golgi apparatus] + 8.0051e-05 prot_Q8NCW6 [extracellular] => H+ [Golgi apparatus] + Tn-antigen [Golgi apparatus] + UDP [Golgi apparatus] | several | - | GALNT11 | -
HMR_7436No13: (No13) | pmet_HMR_7436 [Golgi apparatus] + 8.0051e-05 prot_Q8N4A0 [extracellular] => H+ [Golgi apparatus] + Tn-antigen [Golgi apparatus] + UDP [Golgi apparatus] | several | - | GALNT4 | -
arm_GALNTg: Galnac Transferase, Golgi Apparatus (arm) | UDP-N-acetyl-D-galactosamine + Protein-Linked Serine Or Threonine Residue (O-Glycosylation Site) => pmet_GALNTg | Golgi apparatus | - | GALNT7 or GALNT3 or GALNT12 or GALNT5 or GALNT6 or GALNT1 or GALNT2 or GALNT13 or GALNT14 or GALNT10 or GALNT11 or GALNT4 | -
GALNTgNo1: Galnac Transferase, Golgi Apparatus (No1) | 8.0051e-05 prot_Q86SF2 [extracellular] + pmet_GALNTg [Golgi apparatus] => H+ [Golgi apparatus] + Tn-antigen [Golgi apparatus] + UDP [Golgi apparatus] | several | - | GALNT7 | -
GALNTgNo2: Galnac Transferase, Golgi Apparatus (No2) | 8.0051e-05 prot_Q14435 [extracellular] + pmet_GALNTg [Golgi apparatus] => H+ [Golgi apparatus] + Tn-antigen [Golgi apparatus] + UDP [Golgi apparatus] | several | - | GALNT3 | -
GALNTgNo3: Galnac Transferase, Golgi Apparatus (No3) | 8.0051e-05 prot_Q8IXK2 [extracellular] + pmet_GALNTg [Golgi apparatus] => H+ [Golgi apparatus] + Tn-antigen [Golgi apparatus] + UDP [Golgi apparatus] | several | - | GALNT12 | -
GALNTgNo4: Galnac Transferase, Golgi Apparatus (No4) | 8.0051e-05 prot_Q7Z7M9 [extracellular] + pmet_GALNTg [Golgi apparatus] => H+ [Golgi apparatus] + Tn-antigen [Golgi apparatus] + UDP [Golgi apparatus] | several | - | GALNT5 | -
GALNTgNo5: Galnac Transferase, Golgi Apparatus (No5) | 8.0051e-05 prot_Q8NCL4 [extracellular] + pmet_GALNTg [Golgi apparatus] => H+ [Golgi apparatus] + Tn-antigen [Golgi apparatus] + UDP [Golgi apparatus] | several | - | GALNT6 | -
GALNTgNo6: Galnac Transferase, Golgi Apparatus (No6) | 8.0051e-05 prot_Q10472 [extracellular] + pmet_GALNTg [Golgi apparatus] => H+ [Golgi apparatus] + Tn-antigen [Golgi apparatus] + UDP [Golgi apparatus] | several | - | GALNT1 | -
GALNTgNo7: Galnac Transferase, Golgi Apparatus (No7) | 8.0051e-05 prot_Q10471 [extracellular] + pmet_GALNTg [Golgi apparatus] => H+ [Golgi apparatus] + Tn-antigen [Golgi apparatus] + UDP [Golgi apparatus] | several | - | GALNT2 | -
GALNTgNo8: Galnac Transferase, Golgi Apparatus (No8) | 8.0051e-05 prot_Q8IUC8 [extracellular] + pmet_GALNTg [Golgi apparatus] => H+ [Golgi apparatus] + Tn-antigen [Golgi apparatus] + UDP [Golgi apparatus] | several | - | GALNT13 | -
GALNTgNo9: Galnac Transferase, Golgi Apparatus (No9) | 8.0051e-05 prot_Q96FL9 [extracellular] + pmet_GALNTg [Golgi apparatus] => H+ [Golgi apparatus] + Tn-antigen [Golgi apparatus] + UDP [Golgi apparatus] | several | - | GALNT14 | -
GALNTgNo10: Galnac Transferase, Golgi Apparatus (No10) | 8.0051e-05 prot_Q86SR1 [extracellular] + pmet_GALNTg [Golgi apparatus] => H+ [Golgi apparatus] + Tn-antigen [Golgi apparatus] + UDP [Golgi apparatus] | several | - | GALNT10 | -
GALNTgNo11: Galnac Transferase, Golgi Apparatus (No11) | 8.0051e-05 prot_Q8NCW6 [extracellular] + pmet_GALNTg [Golgi apparatus] => H+ [Golgi apparatus] + Tn-antigen [Golgi apparatus] + UDP [Golgi apparatus] | several | - | GALNT11 | -
GALNTgNo12: Galnac Transferase, Golgi Apparatus (No12) | 8.0051e-05 prot_Q8N4A0 [extracellular] + pmet_GALNTg [Golgi apparatus] => H+ [Golgi apparatus] + Tn-antigen [Golgi apparatus] + UDP [Golgi apparatus] | several | - | GALNT4 | -